adenosine nucleotides degradation I in Clostridium sp. HGF2
Subsystem of Generated by homology with MetaCyc database (JunGeng/Microbiota-D3), a genome-scale metabolic model of Clostridium sp. HGF2. It holds 3 reactions and 2 genes.

- inosine + H2O -> D-Ribose + hypoxanthine in the system. inosine nucleosidase (EC 3.2.2.2), encoded by WP_008816578.1.
- IMP + NAD+ + H2O <-> NADH + H+ + XMP in the system. IMP dehydrogenase;inosine-5'-monophosphate dehydrogenase;inosine 5'-monophosphate dehydrogenase (EC 1.1.1.205), encoded by WP_008818512.1.
- H2O + xanthosine -> D-Ribose + xanthine in the system. xanthosine nucleosidase (EC 3.2.2.1), encoded by WP_008816578.1.